Nucleotide Metabolism in an organism or community that the file does not name
Subsystem of B_bin.31 (SizheQiu/OralMicroIX), a genome-scale metabolic model of an organism or community that the file does not name. It holds 4 reactions and 1 gene.
The model file names no subsystems; reactions are grouped by the subsystem or pathway that their identifiers have in BiGG, VMH, KEGG or MetaCyc, so a group may be only a fragment of its pathway.

1. DTTP cytidine 5'-phosphotransferase
   Cytidine + DTTP ⇌ CMP + DTDP + H+  (cytosol)

2. Deoxyuridine phosphorylase
   Deoxyuridine + Phosphate ⇌ 2-Deoxy-D-ribose 1-phosphate + Uracil  (cytosol)
   Genes: k141_78490_length_14476_cov_14_2167_10

3. Pyrimidine-nucleoside phosphorylase (cytosine)
   Cytidine + Phosphate ⇌ Cytosine + Alpha-D-Ribose 1-phosphate  (cytosol)
   Genes: k141_78490_length_14476_cov_14_2167_10

4. Pyrimidine-nucleoside phosphorylase (uracil)
   Phosphate + Uridine → Alpha-D-Ribose 1-phosphate + Uracil  (cytosol)
   Genes: k141_78490_length_14476_cov_14_2167_10